KBase model GCF_000014205.1: Pentose phosphate pathway
Organism: Streptococcus sanguinis SK36
11 reactions and 11 genes.
The model file names no subsystems; reactions are grouped by the subsystem or pathway that their identifiers have in BiGG, VMH, KEGG or MetaCyc, so a group may be only a fragment of its pathway.

- deoxyribose-1-phosphate <=> deoxyribose-5-phosphate in the cytosol. 2-Deoxy-D-ribose 1-phosphate 1,5-phosphomutase (EC 5.4.2.7), encoded by SSA_1260.
- deoxyribose-5-phosphate <=> Acetaldehyde + Glyceraldehyde3-phosphate in the cytosol. 2-deoxy-D-ribose-5-phosphate acetaldehyde-lyase (D-glyceraldehyde-3-phosphate-forming) (EC 4.1.2.4), encoded by SSA_1036.
- Glyceraldehyde3-phosphate + Sedoheptulose7-phosphate <=> D-fructose-6-phosphate + D-Erythrose4-phosphate in the cytosol. sedoheptulose-7-phosphate:D-glyceraldehyde-3-phosphate glyceronetransferase (EC 2.2.1.2), encoded by SSA_0286.
- Glyceraldehyde3-phosphate + Sedoheptulose7-phosphate <=> ribose-5-phosphate + D-Xylulose5-phosphate in the cytosol. Sedoheptulose-7-phosphate:D-glyceraldehyde-3-phosphate glycolaldehyde transferase (EC 2.2.1.1), encoded by SSA_2075.
- ribose-5-phosphate <=> D-Ribulose5-phosphate in the cytosol. D-ribose-5-phosphate aldose-ketose-isomerase (EC 5.3.1.6), encoded by SSA_1261.
- D-Ribulose5-phosphate <=> D-Xylulose5-phosphate in the cytosol. D-Ribulose-5-phosphate 3-epimerase (EC 5.1.3.1), encoded by SSA_2119.
- ATP + ribose-5-phosphate <=> AMP + H+ + PRPP in the cytosol. ATP:D-ribose-5-phosphate diphosphotransferase (EC 2.7.6.1), encoded by SSA_0020 and SSA_1212.
- Ribose 1-phosphate <=> ribose-5-phosphate in the cytosol. D-Ribose 1,5-phosphomutase (EC 5.4.2.2, 5.4.2.7), encoded by SSA_1260.
- NADP + beta-D-Glucose 6-phosphate <=> NADPH + H+ + 6-phospho-D-glucono-1-5-lactone in the cytosol. beta-D-Glucose-6-phosphate:NADP+ 1-oxoreductase (EC 1.1.1.49), encoded by SSA_1555.
- H2O + 6-phospho-D-glucono-1-5-lactone => H+ + 6-Phospho-D-gluconate in the cytosol. 6-Phospho-D-glucono-1,5-lactone lactonohydrolase (EC 3.1.1.31), encoded by SSA_0891.
- NADP + 6-Phospho-D-gluconate => NADPH + CO2 + D-Ribulose5-phosphate in the cytosol. 6-Phospho-D-gluconate:NADP+ 2-oxidoreductase (decarboxylating) (EC 1.1.1.351, 1.1.1.44), encoded by SSA_1811.

Genes: SSA_1261, SSA_2119, SSA_0891, SSA_0286, SSA_1260, SSA_1036, SSA_0020, SSA_1212, SSA_1811, SSA_2075, SSA_1555